One subsystem of Model Exported from COBRA Toolbox (emilpaulitz/PCM), a genome-scale metabolic model of Arabidopsis thaliana: 3 reactions and 9 genes.

- Pyruvate + Aspartate 4-semialdehyde => H2O, water + H+, proton + (2S,4S)-4-Hydroxy-2,3,4,5-tetrahydrodipicolinate in the chloroplast. Tetrahydrodipicolinate synthase (EC 4.3.3.7), no gene assigned. Rhea 34171, 34172; KEGG R10147; MetaNetX MNXR113514.
- H2O, water + Glutamate + H+, proton + 2,3,4,5-Tetrahydrodipicolinate => alpha-Ketoglutarate, 2-Oxoglutarate + Diaminopimelate in the chloroplast. DAP aminotransferase (EC 2.6.1.83), encoded by LOC117905903 or LOC117927080 or LOC117929013 or lcl_NC_048432.1_prot_XP_034705094.1_150. Rhea 23988, 23989; KEGG R07613; MetaNetX MNXR97144.
- H+, proton + meso-Diaminopimelate => CO2, carbon dioxide + Lysine in the chloroplast. DAP decarboxylase (EC 4.1.1.20), encoded by LOC117911498 or LOC117921599 or lcl_NC_048433.1_prot_XP_034681789.1_522 or lcl_NC_048433.1_prot_XP_034681790.1_521 or lcl_NC_048439.1_prot_XP_034695424.1_1152. Rhea 15101, 15102; KEGG R00451; MetaNetX MNXR190874.

Subsystem: lysine synthesis